A KEGG organism pathway
Organism: Alloyangia pacifica (Prokaryotes > Bacteria > Alphaproteobacteria > Alloyangia)
Projected from a reference pathway through KEGG orthologs, so not all of it need apply to this organism.
Only part of this genome's gene assignments is listed here.

Reaction sequence 1
(1) Nitrate => Nitrite. Nitrite + Acceptor + H2O <=> Nitrate + Reduced acceptor (R00798, EC 1.7.99.-). Catalysed by nitrate reductase (cytochrome): CEW88_22285.
(2) Nitrite => Ammonia. Ammonia + 3 NAD+ + 2 H2O <=> Nitrite + 3 NADH + 3 H+ (R00787, EC 1.7.1.4). Catalysed by nitrite reductase [NAD(P)H] small subunit: nirD (CEW88_01345); nitrite reductase [NAD(P)H] large subunit: CEW88_01350. Alternatively: Ammonia + 3 NADP+ + 2 H2O <=> Nitrite + 3 NADPH + 3 H+ (R00789, EC 1.7.1.4). Catalysed by nitrite reductase [NAD(P)H] small subunit: nirD; nitrite reductase [NAD(P)H] large subunit: CEW88_01350.

Further reactions
  Nitrate => Nitrite. 2 Ferrocytochrome + Nitrate <=> 2 Ferricytochrome + Nitrite + H2O (R03071, EC 1.9.6.1). Catalysed by nitrate reductase (cytochrome): CEW88_22285.

This pathway is Nitrogen cycle - Alloyangia pacifica.
KEGG pathway ypac01310
Class: Pathway map

Modules complete in this genome
  Assimilatory nitrate reduction, nitrate => ammonia (M00531)
